Organism: Escherichia coli K-12 MG1655
Source: ECMDB

Proteins
1-acyl-sn-glycerol-3-phosphate acyltransferase (plsC, b3018, P26647); Acyl carrier protein (acpP, b1094, P0A6A8); CDP-diacylglycerol--glycerol-3-phosphate 3-phosphatidyltransferase (pgsA, b1912, P0ABF8); CDP-diacylglycerol--serine O-phosphatidyltransferase (pssA, b2585, P23830); Cardiolipin synthase C (clsC, b1046, P75919); Glycerol-3-phosphate acyltransferase (plsB, b4041, P0A7A7); Glycerol-3-phosphate dehydrogenase [NAD(P)+] (gpsA, b3608, P0A6S7); Phosphatidate cytidylyltransferase (cdsA, b0175, P0ABG1); Phosphatidylglycerophosphatase A (pgpA, b0418, P18200); Phosphatidylglycerophosphatase B (pgpB, b1278, P0A924); Phosphatidylserine decarboxylase proenzyme (psd, b4160, P0A8K1)

Metabolites
CDP-DG(19:1(9Z)/18:1(9Z)); CL(16:0/16:1(9Z)/16:1(9Z)/14:0); Carbon dioxide; Coenzyme A; Cytidine monophosphate; Cytidine triphosphate; DG(19:1(9Z)/18:1(9Z)/0:0); Dihydroxyacetone phosphate; Ethanolamine; Glycerol 3-phosphate; Hydrogen ion; L-Serine; LPA(18:1(9Z)/0:0); NADP; NADPH; Octadecenoyl-CoA (N-C18:1CoA); PE(16:0/14:0); PG(16:1(9Z)/16:1(9Z)); PGP(16:1(9Z)/16:1(9Z)); PGP(18:1(9Z)/18:1(9Z)); PS(16:0/14:0); PS(19:iso/18:1(9Z)); Phosphate; Pyrophosphate; Stearoyl-CoA; Water

Reactions of these enzymes among the pathway's metabolites
1. Dihydroxyacetone phosphate + Hydrogen Ion + NADPH => NADP + Glycerol 3-phosphate; enzyme: Glycerol-3-phosphate dehydrogenase [NAD(P)+] (gpsA)
2. DG(19:1(9Z)/18:1(9Z)/0:0) + Hydrogen Ion + Cytidine triphosphate => Pyrophosphate + CDP-DG(19:1(9Z)/18:1(9Z)); enzyme: Phosphatidate cytidylyltransferase (cdsA)
3. CDP-DG(19:1(9Z)/18:1(9Z)) + Glycerol 3-phosphate => Hydrogen Ion + Cytidine monophosphate + PGP(18:1(9Z)/18:1(9Z)); enzyme: CDP-diacylglycerol--glycerol-3-phosphate 3-phosphatidyltransferase (pgsA)
4. Water + PGP(16:1(9Z)/16:1(9Z)) => Phosphate + PG(16:1(9Z)/16:1(9Z)); enzyme: Phosphatidylglycerophosphatase A (pgpA), Phosphatidylglycerophosphatase B (pgpB)
5. PS(16:0/14:0) + Hydrogen Ion => Carbon dioxide + PE(16:0/14:0); enzyme: Phosphatidylserine decarboxylase proenzyme (psd)
6. PE(16:0/14:0) + PG(16:1(9Z)/16:1(9Z)) => Ethanolamine + CL(16:0/16:1(9Z)/16:1(9Z)/14:0); enzyme: Cardiolipin synthase C (clsC)

Pathway: phospholipid biosynthesis CL(16:0/16:1(9Z)/16:1(9Z)/14:0) (PW001307)